Bile acid recycling in Homo sapiens
Subsystem of model (SysBioChalmers/EnzymeConstrained_humanModels), a genome-scale metabolic model of Homo sapiens. It holds 33 reactions and 14 genes.

reaction | equation | compartment | EC | gene rule | PMID
Steryl-Sulfatase | H2O + sulfoglycolithocholate => glycolithocholate + H+ + sulfate | cytosol | 3.1.6.2 | STS | 1606923, 10049998
HMR_1848 | AMP + choloyl-CoA + PPi <=> ATP + cholate + CoA | endoplasmic reticulum | 6.2.1.7 | SLC27A5 or SLC27A2 | 10749848, 10884298, 438652
HMR_1875 | cholate [extracellular] + GSH [cytosol] + HCO3- [cytosol] <=> cholate [cytosol] + GSH [extracellular] + HCO3- [extracellular] | several | - | SLC7A9 or SLCO1A2 or SLCO1B3 | 11076394, 11076396, 14579113
HMR_1880 | cholate [extracellular] + glutathionyl-leukotriene C4 [cytosol] + HCO3- [cytosol] <=> cholate [cytosol] + glutathionyl-leukotriene C4 [extracellular] + HCO3- [extracellular] | several | - | SLC7A9 or SLCO1A2 or SLCO1B3 | 11076394, 11076396, 14579113
HMR_1881 | cholate [extracellular] + HCO3- [cytosol] + S-glutathionyl-2-4-dinitrobenzene [cytosol] <=> cholate [cytosol] + HCO3- [extracellular] + S-glutathionyl-2-4-dinitrobenzene [extracellular] | several | - | SLC7A9 or SLCO1A2 or SLCO1B3 | 11076394, 11076396, 14579113
HMR_1882 | cholate [extracellular] + HCO3- [cytosol] + S-glutathionyl-ethacrynic acid [cytosol] <=> cholate [cytosol] + HCO3- [extracellular] + S-glutathionyl-ethacrynic acid [extracellular] | several | - | SLC7A9 or SLCO1A2 or SLCO1B3 | 11076394, 11076396, 14579113
HMR_1876 | glycocholate [extracellular] + GSH [cytosol] + HCO3- [cytosol] <=> glycocholate [cytosol] + GSH [extracellular] + HCO3- [extracellular] | several | - | SLC7A9 or SLCO1A2 or SLCO1B3 | 11076394, 11076396, 14579113
HMR_1868 | ATP [cytosol] + glycocholate [cytosol] + H2O [cytosol] => ADP [cytosol] + glycocholate [extracellular] + Pi [cytosol] | several | - | ABCB11 or ABCC3 or ABCC4 or SLC51A or SLC51B | 12663868, 17404808, 11076396
HMR_1862 | glycocholate [extracellular] + Na+ [extracellular] => glycocholate [cytosol] + Na+ [cytosol] | several | - | SLC10A1 | 15297262
HMR_1883 | glutathionyl-leukotriene C4 [cytosol] + glycocholate [extracellular] + HCO3- [cytosol] <=> glutathionyl-leukotriene C4 [extracellular] + glycocholate [cytosol] + HCO3- [extracellular] | several | - | SLC7A9 or SLCO1A2 or SLCO1B3 | 11076394, 11076396, 14579113
HMR_1886 | chenodiol [extracellular] + glutathionyl-leukotriene C4 [cytosol] + HCO3- [cytosol] <=> chenodiol [cytosol] + glutathionyl-leukotriene C4 [extracellular] + HCO3- [extracellular] | several | - | SLC7A9 or SLCO1A2 or SLCO1B3 | 11076394, 11076396, 14579113
HMR_1853 | 2 ATP [cytosol] + chenodiol [cytosol] + 2 H2O [cytosol] => 2 ADP [cytosol] + chenodiol [extracellular] + 2 Pi [cytosol] | several | - | ABCC2 or ABCC1 | 14716480, 15209530, 15297262
HMR_1864 | chenodiol [extracellular] + 2 Na+ [extracellular] => chenodiol [cytosol] + 2 Na+ [cytosol] | several | - | SLC10A1 | 11076396, 11819755, 17404808, 6384004
HMR_1887 | chenodiol [extracellular] + HCO3- [cytosol] + S-glutathionyl-2-4-dinitrobenzene [cytosol] <=> chenodiol [cytosol] + HCO3- [extracellular] + S-glutathionyl-2-4-dinitrobenzene [extracellular] | several | - | SLC7A9 or SLCO1A2 or SLCO1B3 | 11076394, 11076396, 14579113
HMR_1888 | chenodiol [extracellular] + HCO3- [cytosol] + S-glutathionyl-ethacrynic acid [cytosol] <=> chenodiol [cytosol] + HCO3- [extracellular] + S-glutathionyl-ethacrynic acid [extracellular] | several | - | SLC7A9 or SLCO1A2 or SLCO1B3 | 11076394, 11076396, 14579113
HMR_1877 | GSH [cytosol] + HCO3- [cytosol] + taurocholate [extracellular] <=> GSH [extracellular] + HCO3- [extracellular] + taurocholate [cytosol] | several | - | SLC7A9 or SLCO1A2 or SLCO1B3 | 11076394, 11076396, 14579113
HMR_1879 | GSH [cytosol] + HCO3- [cytosol] + taurochenodeoxycholate [extracellular] <=> GSH [extracellular] + HCO3- [extracellular] + taurochenodeoxycholate [cytosol] | several | - | SLC7A9 or SLCO1A2 or SLCO1B3 | 11076394, 11076396, 14579113
HMR_1884 | glycocholate [extracellular] + HCO3- [cytosol] + S-glutathionyl-2-4-dinitrobenzene [cytosol] <=> glycocholate [cytosol] + HCO3- [extracellular] + S-glutathionyl-2-4-dinitrobenzene [extracellular] | several | - | SLC7A9 or SLCO1A2 or SLCO1B3 | 11076394, 11076396, 14579113
HMR_1885 | glycocholate [extracellular] + HCO3- [cytosol] + S-glutathionyl-ethacrynic acid [cytosol] <=> glycocholate [cytosol] + HCO3- [extracellular] + S-glutathionyl-ethacrynic acid [extracellular] | several | - | SLC7A9 or SLCO1A2 or SLCO1B3 | 11076394, 11076396, 14579113
HMR_1889 | glutathionyl-leukotriene C4 [cytosol] + HCO3- [cytosol] + taurocholate [extracellular] <=> glutathionyl-leukotriene C4 [extracellular] + HCO3- [extracellular] + taurocholate [cytosol] | several | - | SLC7A9 or SLCO1A2 or SLCO1B3 | 11076394, 11076396, 14579113
HMR_1892 | glutathionyl-leukotriene C4 [cytosol] + HCO3- [cytosol] + taurochenodeoxycholate [extracellular] <=> glutathionyl-leukotriene C4 [extracellular] + HCO3- [extracellular] + taurochenodeoxycholate [cytosol] | several | - | SLC7A9 or SLCO1A2 or SLCO1B3 | 11076394, 11076396, 14579113
HMR_1890 | HCO3- [cytosol] + S-glutathionyl-2-4-dinitrobenzene [cytosol] + taurocholate [extracellular] <=> HCO3- [extracellular] + S-glutathionyl-2-4-dinitrobenzene [extracellular] + taurocholate [cytosol] | several | - | SLC7A9 or SLCO1A2 or SLCO1B3 | 11076394, 11076396, 14579113
HMR_1891 | HCO3- [cytosol] + S-glutathionyl-ethacrynic acid [cytosol] + taurocholate [extracellular] <=> HCO3- [extracellular] + S-glutathionyl-ethacrynic acid [extracellular] + taurocholate [cytosol] | several | - | SLC7A9 or SLCO1A2 or SLCO1B3 | 11076394, 11076396, 14579113
HMR_1893 | HCO3- [cytosol] + S-glutathionyl-2-4-dinitrobenzene [cytosol] + taurochenodeoxycholate [extracellular] <=> HCO3- [extracellular] + S-glutathionyl-2-4-dinitrobenzene [extracellular] + taurochenodeoxycholate [cytosol] | several | - | SLC7A9 or SLCO1A2 or SLCO1B3 | 11076394, 11076396, 14579113
HMR_1894 | HCO3- [cytosol] + S-glutathionyl-ethacrynic acid [cytosol] + taurochenodeoxycholate [extracellular] <=> HCO3- [extracellular] + S-glutathionyl-ethacrynic acid [extracellular] + taurochenodeoxycholate [cytosol] | several | - | SLC7A9 or SLCO1A2 or SLCO1B3 | 11076394, 11076396, 14579113
HMR_1872 | ATP [cytosol] + H2O [cytosol] + taurochenodeoxycholate [cytosol] => ADP [cytosol] + Pi [cytosol] + taurochenodeoxycholate [extracellular] | several | - | ABCB11 or ABCC1 or ABCC3 or ABCC4 or SLC51A or SLC51B | 12663868, 17404808, 11076396
HMR_1866 | 2 Na+ [extracellular] + taurochenodeoxycholate [extracellular] => 2 Na+ [cytosol] + taurochenodeoxycholate [cytosol] | several | - | SLC10A1 | 11076396, 11819755, 17404808, 6384004
HMR_1870 | ATP [cytosol] + H2O [cytosol] + taurocholate [cytosol] => ADP [cytosol] + Pi [cytosol] + taurocholate [extracellular] | several | - | ABCB11 or ABCC3 or ABCC4 or SLC51A or SLC51B | 12663868, 17404808, 11076396
HMR_1865 | 2 Na+ [extracellular] + taurocholate [extracellular] => 2 Na+ [cytosol] + taurocholate [cytosol] | several | - | SLC10A1 | 11076396, 11819755, 17404808, 6384004
HMR_1863 | glycocholate [extracellular] + 2 Na+ [extracellular] => glycocholate [cytosol] + 2 Na+ [cytosol] | several | - | SLC10A1 | 11076396, 11819755, 17404808, 6384004
HMR_1896 | ATP [cytosol] + bilirubin-bisglucuronoside [cytosol] + H2O [cytosol] => ADP [cytosol] + bilirubin-bisglucuronoside [extracellular] + Pi [cytosol] | several | - | ABCC2 or ABCC1 | 16983557, 16847695
HMR_1867 | glycochenodeoxycholate [extracellular] + 2 Na+ [extracellular] => glycochenodeoxycholate [cytosol] + 2 Na+ [cytosol] | several | - | SLC10A1 | 11076396, 11819755, 17404808, 6384004
HMR_1874 | ATP [cytosol] + glycochenodeoxycholate [cytosol] + H2O [cytosol] => ADP [cytosol] + glycochenodeoxycholate [extracellular] + Pi [cytosol] | several | - | ABCB11 or ABCC3 or ABCC4 or SLC51A or SLC51B | 12663868, 17404808, 11076396

Genes: STS, SLC27A5, SLC27A2, ABCC2, ABCC1, SLC10A1, ABCB11, ABCC3, ABCC4, SLC51A, SLC51B, SLC7A9, SLCO1A2, SLCO1B3